KBase model GCF_000020025.1: Porphyrin and chlorophyll metabolism
Organism: Nostoc punctiforme PCC 73102
54 reactions and 52 genes.
The model file names no subsystems; reactions are grouped by the subsystem or pathway that their identifiers have in BiGG, VMH, KEGG or MetaCyc, so a group may be only a fragment of its pathway.

reaction | equation | compartment | EC | gene rule | PMID
Uroporphyrinogen I carboxy-lyase | 4 H+ + UroporphyrinogenI ⇌ 4 CO2 + CoproporphyrinogenI | cytosol | 4.1.1.37 | NPUN_RS12760 | -
chlorophyllide-a:NADP+ oxidoreductase | NADPH + H+ + Divinyl chlorophyllide a ⇌ NADP + Chlorophyllide | cytosol | 1.3.1.75 | NPUN_RS04355 | -
ATP-dependent ferredoxin:protochlorophyllide-a 7,8-oxidoreductase | H2O + ATP + H+ + Protochlorophyllide ⇌ ADP + Phosphate + Chlorophyllide | cytosol | 1.18.-.-, 1.3.7.7 | NPUN_RS22310 or NPUN_RS24935 or NPUN_RS22320 | -
chlorophyllide-a:phytyl-diphosphate phytyltransferase | H+ + Chlorophyllide + Phytyl diphosphate ⇌ PPi + Chlorophyll a | cytosol | 2.5.1.62 | NPUN_RS22855 | -
Chlorophyllide-a:NADP+ 7,8-oxidoreductase | NADP + Chlorophyllide ⇌ NADPH + H+ + Protochlorophyllide | cytosol | 1.3.1.33 | NPUN_RS13950 | -
chlorophyllide-a:NADP+ oxidoreductase | NADPH + H+ + Divinylprotochlorophyllide ⇌ NADP + Protochlorophyllide | cytosol | 1.3.1.75 | NPUN_RS04355 | -
S-Adenosyl-L-methionine:precorrin-4 C20-methyltransferase | S-Adenosyl-L-methionine + Precorrin 2 ⇌ S-Adenosyl-homocysteine + H+ + Precorrin 3A | cytosol | 2.1.1.130 | NPUN_RS32960 | -
cobalt-precorrin-4 methyltransferase | S-Adenosyl-L-methionine + Cobalt-precorrin 4 ⇌ S-Adenosyl-homocysteine + H+ + Cobalt-precorrin 5 | cytosol | 2.1.1.133 | NPUN_RS19960 | -
S-adenosyl-L-methionine:precorrin-4 C11 methyltransferase | S-Adenosyl-L-methionine + Precorrin 4 ⇌ S-Adenosyl-homocysteine + H+ + Precorrin 5 | cytosol | 2.1.1.133 | NPUN_RS19960 | -
S-Adenosyl-L-methionine:precorrin-3B C17-methyltransferase | S-Adenosyl-L-methionine + Precorrin 3B ⇌ S-Adenosyl-homocysteine + 2 H+ + Precorrin 4 | cytosol | 2.1.1.131 | NPUN_RS20520 and NPUN_RS24155 | -
precorrin-3B C17-methyltransferase | S-Adenosyl-L-methionine + Cobalt-precorrin 3 ⇌ S-Adenosyl-homocysteine + Cobalt-precorrin 4 | cytosol | 2.1.1.131 | NPUN_RS20520 and NPUN_RS24155 | -
S-adenosyl-L-methionine:magnesium-protoporphyrin-IX O-methyltransferase | S-Adenosyl-L-methionine + Mg-protoporphyrin IX ⇌ S-Adenosyl-homocysteine + Mg-Protoporphyrin IX 13-monomethyl ester | cytosol | 2.1.1.11 | NPUN_RS07985 | -
magnesium-protoporphyrin-IX 13-monomethyl ester,NADPH:oxygen oxidoreductase (hydroxylating) | NADPH + O2 + H+ + Mg-Protoporphyrin IX 13-monomethyl ester ⇌ H2O + NADP + 13(1)-Hydroxy-Mg-protoporphyrin IX 13-monomethyl ester | cytosol | 1.14.13.81 | NPUN_RS32765 and NPUN_RS08385 | -
magnesium-protoporphyrin-IX 13-monomethyl ester,NADPH:oxygen oxidoreductase (hydroxylating) | NADPH + O2 + H+ + 13(1)-Hydroxy-Mg-protoporphyrin IX 13-monomethyl ester ⇌ 2 H2O + NADP + 13(1)-Oxo-Mg-protoporphyrin IX 13-monomethyl ester | cytosol | 1.14.13.81 | NPUN_RS08385 and NPUN_RS32765 | -
magnesium-protoporphyrin-IX 13-monomethyl ester,NADPH:oxygen oxidoreductase (hydroxylating) | NADPH + O2 + 13(1)-Oxo-Mg-protoporphyrin IX 13-monomethyl ester ⇌ 2 H2O + NADP + Divinylprotochlorophyllide | cytosol | 1.14.13.81 | NPUN_RS08385 and NPUN_RS32765 | -
chlorophyllide-a:NADP+ 7,8-oxidoreductase | NADP + Divinyl chlorophyllide a ⇌ NADPH + H+ + Divinylprotochlorophyllide | cytosol | 1.3.1.33 | NPUN_RS13950 | -
Precorrin 5 <=> Precorrin 6X | H2O + S-Adenosyl-L-methionine + Precorrin 5 → S-Adenosyl-homocysteine + Acetate + 2 H+ + Precorrin 6A | cytosol | 2.1.1.152 | - | -
precorrin-6Y:NADP+ oxidoreductase | NADPH + H+ + Precorrin 6A → NADP + Precorrin 6B | cytosol | 1.3.1.54 | - | -
S-Adenosyl-L-methionine:1-precorrin-6Y C5,15-methyltransferase (C-12-decarboxylating) | 2 S-Adenosyl-L-methionine + Precorrin 6B → CO2 + 2 S-Adenosyl-homocysteine + 2 H+ + Precorrin 8 | cytosol | 2.1.1.132 | - | -
Precorrin 8X 11,12-methylmutase | 3 H+ + Precorrin 8 ⇌ Hydrogenobyrinate | cytosol | 5.4.1.2, 5.4.99.61 | NPUN_RS20285 and NPUN_RS32955 | -
5-aminolevulinate hydro-lyase (adding 5-aminolevulinate and cyclizing; porphobilinogen-forming) | 2 5-Aminolevulinate → 2 H2O + H+ + Porphobilinogen | cytosol | 4.2.1.24 | NPUN_RS19445 | -
porphobilinogen:(4-[2-carboxyethyl]-3-[carboxymethyl]pyrrol-2-yl)methyltransferase (hydrolysing) | H2O + 4 Porphobilinogen → 4 NH3 + Hydroxymethylbilane | cytosol | 2.5.1.61, 4.3.1.8 | NPUN_RS19180 | -
Hydroxymethylbilane hydro-lyase(cyclizing) | Hydroxymethylbilane ⇌ H2O + UroporphyrinogenIII | cytosol | 4.2.1.75 | NPUN_RS09450 and NPUN_RS08255 | -
Uroporphyrinogen-III carboxy-lyase | 4 H+ + UroporphyrinogenIII ⇌ 4 CO2 + CoproporphyrinogenIII | cytosol | 4.1.1.37 | NPUN_RS12760 | -
coproporphyrinogen-III:S-adenosyl-L-methionine oxidoreductase(decarboxylating) | 2 S-Adenosyl-L-methionine + CoproporphyrinogenIII ⇌ 2 CO2 + 2 L-Methionine + ProtoporphyrinogenIX + 2 5'-Deoxyadenosine | cytosol | 1.3.98.3, 1.3.99.22 | NPUN_RS23145 | -
Coproporphyrinogen:oxygen oxidoreductase(decarboxylating) | O2 + 2 H+ + CoproporphyrinogenIII ⇌ 2 H2O + 2 CO2 + ProtoporphyrinogenIX | cytosol | 1.3.3.3 | NPUN_RS05825 or NPUN_RS26145 | -
Protoporphyrinogen-IX:oxygen oxidoreductase | 3 O2 + 2 ProtoporphyrinogenIX → 6 H2O + 2 Protoporphyrin | cytosol | 1.3.3.4 | - | -
Magnesium-protoporphyrin IX chelatase | H2O + ATP + Mg + Protoporphyrin ⇌ ADP + Phosphate + 3 H+ + Mg-protoporphyrin IX | cytosol | 6.6.1.1 | NPUN_RS32045 or (NPUN_RS13525 and NPUN_RS14980) or NPUN_RS06805 | -
protoheme ferro-lyase (protoporphyrin-forming) | Protoporphyrin + Fe2+ ⇌ Heme + 2 H+ | cytosol | 4.99.1.1 | NPUN_RS08825 and NPUN_RS12600 | -
protoheme IX farnesyltransferase | H2O + Heme + Farnesyldiphosphate ⇌ PPi + H+ + hemeO | cytosol | 2.5.1.- | NPUN_RS27980 | -
(S)-4-Amino-5-oxopentanoate 4,5-aminomutase | 5-Aminolevulinate ⇌ L-Glutamate1-semialdehyde | cytosol | 5.4.3.8 | NPUN_RS17425 and NPUN_RS20670 | -
L-glutamate-semialdehyde: NADP+ oxidoreductase(L-glutamyl-tRNA(Glu)-forming) | NADPH + H+ + L-Glutamyl-tRNA-Glu ⇌ NADP + L-Glutamate1-semialdehyde + tRNA-Glu | cytosol | 1.2.1.70 | NPUN_RS19795 | -
L-Glutamate:tRNA(Glu) ligase (AMP-forming) | ATP + L-Glutamate + tRNA-Glu → PPi + AMP + H+ + L-Glutamyl-tRNA-Glu | cytosol | 6.1.1.17, 6.1.1.24 | NPUN_RS06900 | -
precorrin-8X methylmutase | 2 H+ + Cobalt-precorrin 8 ⇌ Cobyrinate | cytosol | 5.4.1.2, 5.4.99.60 | NPUN_RS20285 and NPUN_RS32955 | -
cobyrinate:L-glutamine amido-ligase (ADP-forming) | 2 H2O + 2 ATP + 2 L-Glutamine + Cobyrinate ⇌ 2 ADP + 2 Phosphate + 2 L-Glutamate + 2 H+ + Cob(II)yrinate diamide | cytosol | 6.3.5.11 | NPUN_RS07315 and NPUN_RS29095 and NPUN_RS35420 | -
adenosylcobyric acid synthase (glutamine-hydrolysing) | 4 H2O + 4 ATP + 4 L-Glutamine + Adenosyl cobyrinate diamide ⇌ 4 ADP + 4 Phosphate + 4 L-Glutamate + 4 H+ + Adenosylcobyric acid | cytosol | 6.3.5.10 | NPUN_RS02535 | -
adenosylcobyric acid:(R)-1-aminopropan-2-yl phosphate ligase | ATP + (R)-1-Aminopropan-2-yl phosphate + Adenosylcobyric acid ⇌ ADP + Phosphate + H+ + Adenosyl cobinamide phosphate | cytosol | 6.3.1.10 | NPUN_RS14775 | -
Adenosyl cobinamide kinase | ATP + Adenosyl cobinamide ⇌ ADP + H+ + Adenosyl cobinamide phosphate | cytosol | 2.7.1.156 | NPUN_RS28415 | -
Adenosyl cobinamide phosphate guanyltransferase | GTP + Adenosyl cobinamide phosphate ⇌ PPi + H+ + Adenosylcobinamide-GDP | cytosol | 2.7.7.62 | NPUN_RS28415 | -
Adenosylcobalamin 5'-phosphate synthase | alpha-Ribazole + Adenosylcobinamide-GDP ⇌ H+ + GMP + Calomide | cytosol | 2.7.8.26 | NPUN_RS01415 | -
rxn04413 | GTP + Adenosyl cobinamide ⇌ GDP + H+ + Adenosyl cobinamide phosphate | cytosol | 2.7.1.156 | NPUN_RS28415 | -
adenosylcobyric acid:(R)-1-aminopropan-2-ol ligase (ADP-forming) | ATP + 1-Aminopropan-2-ol + Adenosylcobyric acid ⇌ ADP + Phosphate + H+ + Adenosyl cobinamide | cytosol | 6.3.1.10 | NPUN_RS14775 | -
ATP:cobinamide Cobeta-adenosyltransferase | ATP + H+ + Cobinamide ⇌ Triphosphate + Adenosyl cobinamide | cytosol | 2.5.1.17 | NPUN_RS20635 and NPUN_RS12670 and NPUN_RS06255 | -
ATP:cob(I)yrinic acid-a,c-diamide Cobeta-adenosyltransferase | ATP + H+ + Cob(I)yrinate diamide ⇌ Triphosphate + Adenosyl cobyrinate diamide | cytosol | 2.5.1.17 | NPUN_RS20635 and NPUN_RS12670 and NPUN_RS06255 | -
cob(II)yrinic acid-a,c-diamide:FMN oxidoreductase | FMNH2 + 2 Cob(II)yrinate diamide → FMN + 3 H+ + 2 Cob(I)yrinate diamide | cytosol | 1.16.8.1 | - | -
Fe(II):oxygen oxidoreductase | O2 + 4 H+ + 4 Fe2+ ⇌ 2 H2O + 4 fe3 | cytosol | 1.16.3.1 | NPUN_RS16500 and NPUN_RS28840 and NPUN_RS18845 | -
Nicotinate-nucleotide:dimethylbenzimidazole phospho-D-ribosyltransferase | Nicotinate ribonucleotide + Dimethylbenzimidazole ⇌ H+ + Niacin + alpha-Ribazole 5'-phosphate | cytosol | 2.4.2.21 | NPUN_RS17675 | -
alpha-ribazole 5-phosphate phosphatase | H2O + alpha-Ribazole 5'-phosphate → Phosphate + alpha-Ribazole | cytosol | 3.1.3.73 | NPUN_RS02420 and NPUN_RS29035 | -
ATP:L-threonine O-phosphotransferase | ATP + L-Threonine → ADP + H+ + L-Threonine phosphate | cytosol | 2.7.1.-, 2.7.1.177 | - | -
L-threonine-O-3-phosphate carboxy-lyase | H+ + L-Threonine phosphate → CO2 + (R)-1-Aminopropan-2-yl phosphate | cytosol | 4.1.1.81 | NPUN_RS25335 | -
S-Adenosyl-L-methionine:uroporphyrin-III C-methyltransferase | NAD + Precorrin 2 → NADH + 2 H+ + Sirohydrochlorin | cytosol | 1.3.1.76 | - | -
sirohydrochlorin cobalt-lyase | Co2+ + Sirohydrochlorin ⇌ 2 H+ + Cobalt-precorrin 2 | cytosol | 4.99.1.3 | NPUN_RS09490 | -
S-Adenosyl-L-methionine:uroporphyrin-III C-methyltransferase | Sirohydrochlorin + Fe2+ → 2 H+ + Siroheme | cytosol | 4.99.1.4 | - | -
hydrogenobyrinic-acid-a,c-diamide:cobalt cobalt-ligase (ADP-forming) | H2O + ATP + Co2+ + Hydrogenobyrinate diamide → ADP + Phosphate + 2 H+ + Cob(II)yrinate diamide | cytosol | 6.6.1.2 | - | -